Organism: Bos taurus
Category: Metabolic
Propagated by homology from PW020685

Description
A triglyceride (TG, triacylglycerol, TAG, or triacylglyceride) is an ester derived from glycerol and three fatty acids. Triglycerides are the main constituents of body fat in humans and other animals, as well as vegetable fat. They are also present in the blood to enable the bidirectional transference of adipose fat and blood glucose from the liver, and are a major component of human skin oils. (Wikipedia) De novo biosynthesis of triglycerides is also known as the phosphatidic acid pathway, and it is mainly associated with the liver and adipose tissue. All membrane-localized enzymes are coloured dark green in the image. First, dihydroxyacetone phosphate (or glycerone phosphate) from glycolysis is used by the cytosolic enzyme glycerol-3-phosphate dehydrogenase [NAD(+)] to synthesize sn-glycerol 3-phosphate. Second, the mitochondrial outer membrane enzyme glycerol-3-phosphate acyltransferase esterifies an acyl-group to the sn-1 position of sn-glycerol 3-phosphate to form 1-acyl-sn-glycerol 3-phosphate (lysophosphatidic acid or LPA). The next three steps are localized to the endoplasmic reticulum membrane. The enzyme 1-acyl-sn-glycerol-3-phosphate acyltransferase converts LPA into phosphatidic acid (1,2-diacyl-sn-glycerol 3-phosphate) by esterifying an acyl-group to the sn-2 position of the glycerol backbone. Next, magnesium-dependent phosphatidate phosphatase catalyzes the conversion of phosphatidic acid into diacylglycerol. Last, the enzyme diacylglycerol O-acyltransferase synthesizes triacylglycerol from diacylglycerol and a fatty acyl-CoA.

Proteins
Glycerol-3-phosphate dehydrogenase [NAD(+)], cytoplasmic (GPD1, Q5EA88)

Metabolites
Coenzyme A; DG(22:0/18:2(9Z,12Z)/0:0); Dihydroxyacetone phosphate; Docosanoyl-CoA; Glycerol 3-phosphate; Hydrogen Ion; Linoleoyl-CoA; LysoPA(22:0/0:0); Myristoleoyl-CoA; NAD; NADH; PA(22:0/18:2(9Z,12Z)); Phosphate; TG(22:0/18:2(9Z,12Z)/14:1(9Z)); Water

Reactions among these elements
1. Dihydroxyacetone phosphate + NADH => Glycerol 3-phosphate + NAD; catalyst: Glycerol-3-phosphate dehydrogenase [NAD(+)], cytoplasmic (GPD1)
2. Docosanoyl-CoA + Glycerol 3-phosphate => Coenzyme A + LysoPA(22:0/0:0); catalyst: Glycerol-3-phosphate acyltransferase (GNPAT)
3. LysoPA(22:0/0:0) + Linoleoyl-CoA => Coenzyme A + PA(22:0/18:2(9Z,12Z)); catalyst: 1-Acyl-sn-glycerol-3-phosphate acyltransferase
4. PA(22:0/18:2(9Z,12Z)) + Water => DG(22:0/18:2(9Z,12Z)/0:0) + Phosphate; catalyst: Phosphatidate phosphatase
5. DG(22:0/18:2(9Z,12Z)/0:0) + Myristoleoyl-CoA => TG(22:0/18:2(9Z,12Z)/14:1(9Z)) + Coenzyme A; catalyst: Diacylglycerol O-acyltransferase

Pathway: De Novo Triacylglycerol Biosynthesis TG(22:0/18:2(9Z,12Z)/14:1(9Z)) (PW155032)